Mannan Metabolism in an organism or community that the file does not name
Subsystem of GCF_016458805.1 (allons42/eBiota), a genome-scale metabolic model of an organism or community that the file does not name. It holds 7 reactions and 1 gene.
The model file names no subsystems; reactions are grouped by the subsystem or pathway that their identifiers have in BiGG, VMH, KEGG or MetaCyc, so a group may be only a fragment of its pathway.

1. Hydrolysis of galactomannan
   3 H2O + Galactomannan(n=4 repeat units mannose, alpha-1,4 man) → D-Galactose + 3 D-Mannose  (cytosol)
   Genes: WP_175750551.1

2. Hydrolysis of galactomannan
   5 H2O + Galactomannan(n=6 repeat units mannose, alpha-1,4 man) → 2 D-Galactose + 4 D-Mannose  (cytosol)
   Genes: WP_175750551.1

3. Hydrolysis of glucomannan
   3 H2O + Glucomannan (n=4 repeat units, glc beta-1,4 man) → D-Glucose + 3 D-Mannose  (cytosol)
   Genes: WP_175750551.1

4. Hydrolysis of glucomannan
   5 H2O + Glucomannan (n=6 repeat units, glc beta-1,4 man) → 2 D-Glucose + 4 D-Mannose  (cytosol)
   Genes: WP_175750551.1

5. Mannase
   H2O + Mannotetraose → D-Mannose + Mannotriose (beta-1,4)  (cytosol)
   Genes: WP_175750551.1

6. Mannase
   H2O + Mannotriose (beta-1,4) → D-Mannose + Mannobiose (beta-1,4)  (cytosol)
   Genes: WP_175750551.1

7. Mannase
   H2O + Mannobiose (beta-1,4) → 2 D-Mannose  (cytosol)
   Genes: WP_175750551.1